One subsystem of lista-GEM (LabFisUFV/lista-GEM), a genome-scale metabolic model of an organism or community that the file does not name: 5 reactions and 4 genes.
The model file names no subsystems; reactions are grouped by the subsystem or pathway that their identifiers have in BiGG, VMH, KEGG or MetaCyc, so a group may be only a fragment of its pathway.

1. hydroxybenzoate octaprenyltransferase, EC 2.5.1.39
   4-hydroxybenzoate + hexaprenyl diphosphate → 3-hexaprenyl-4-hydroxybenzoic acid + diphosphate  (mitochondrion)
   Genes: ODQ72446.1
   Note: Included by getModelFromHomology

2. 2-aminoadipate transaminase, EC 2.6.1.39, 2.6.1.57, 2.6.1.7
   2-oxoadipic acid + L-glutamate ⇌ 2-oxoglutarate + L-2-aminoadipate  (cytoplasm)
   Genes: ODQ72953.1
   Note: Included by getModelFromHomology

3. phenylalanine transaminase, EC 2.6.1.39, 2.6.1.57
   2-oxoglutarate + L-phenylalanine ⇌ keto-phenylpyruvate + L-glutamate  (cytoplasm)
   Genes: ODQ70471.1 or ODQ70511.1
   Note: Included by getModelFromHomology

4. tyrosine transaminase, EC 2.6.1.39, 2.6.1.57
   3-(4-hydroxyphenyl)pyruvate + L-glutamate ⇌ 2-oxoglutarate + L-tyrosine  (cytoplasm)
   Genes: ODQ70471.1 or ODQ70511.1
   Note: Included by getModelFromHomology

5. tryptophan transaminase, EC 2.6.1.39, 2.6.1.57
   2-oxoglutarate + L-tryptophan → indole-3-pyruvate + L-glutamate  (cytoplasm)
   Genes: ODQ70471.1 or ODQ70511.1
   Note: Included by getModelFromHomology

Subsystem: Ubiquinone and other terpenoid-quinone biosynthesis